A KEGG organism pathway
Organism: Asticcacaulis sp. MM231 (Prokaryotes > Bacteria > Alphaproteobacteria > Asticcacaulis)
Derived from the reference map by orthology, which does not show that the pathway is active here.
Only part of this genome's gene assignments is listed here.

[Reaction sequence 1 (genes listed for only part of it)]
(1) D-Erythrose 4-phosphate <=> 4-Phospho-D-erythronate. Reaction R01825.
(2) 4-Phospho-D-erythronate <=> 2-Oxo-3-hydroxy-4-phosphobutanoate. Reaction R04210.
(3) 2-Oxo-3-hydroxy-4-phosphobutanoate <=> O-Phospho-4-hydroxy-L-threonine. O-Phospho-4-hydroxy-L-threonine + 2-Oxoglutarate <=> 2-Oxo-3-hydroxy-4-phosphobutanoate + L-Glutamate (R05085, EC 2.6.1.52). Catalysed by phosphoserine aminotransferase: serC (MMA231_01040).
(4) O-Phospho-4-hydroxy-L-threonine => 2-Amino-3-oxo-4-phosphonooxybutyrate. O-Phospho-4-hydroxy-L-threonine + NAD+ <=> 2-Amino-3-oxo-4-phosphonooxybutyrate + NADH + H+ (R05681, EC 1.1.1.262). Catalysed by 4-hydroxythreonine-4-phosphate dehydrogenase: pdxA (MMA231_01779).
(5) 2-Amino-3-oxo-4-phosphonooxybutyrate => 3-Amino-2-oxopropyl phosphate. 2-Amino-3-oxo-4-phosphonooxybutyrate <=> 3-Amino-2-oxopropyl phosphate + CO2 (R07406, EC 1.1.1.262). Catalysed by 4-hydroxythreonine-4-phosphate dehydrogenase: pdxA.
(6) 3-Amino-2-oxopropyl phosphate => Pyridoxine phosphate. 3-Amino-2-oxopropyl phosphate + 1-Deoxy-D-xylulose 5-phosphate <=> Pyridoxine phosphate + Orthophosphate + 2 H2O (R05838, EC 2.6.99.2). Catalysed by pyridoxine 5-phosphate synthase: pdxJ (MMA231_02052).
(7) Pyridoxine phosphate => Pyridoxal phosphate. Pyridoxine phosphate + Oxygen <=> Hydrogen peroxide + Pyridoxal phosphate (R00278, EC 1.4.3.5). Catalysed by pyridoxamine 5'-phosphate oxidase: pdxH (MMA231_02184).

[Further reactions]
- O-Phospho-4-hydroxy-L-threonine => 4-Hydroxy-L-threonine. O-Phospho-4-hydroxy-L-threonine + H2O <=> 4-Hydroxy-L-threonine + Orthophosphate (R05086, EC 4.2.3.1). Catalysed by threonine synthase: thrC (MMA231_03323).
- Pyridoxine <=> Pyridoxal. Pyridoxine + NADP+ <=> Pyridoxal + NADPH + H+ (R01708, EC 1.1.1.65). Catalysed by pyridoxine 4-dehydrogenase: pdxI (MMA231_03164).
- Pyridoxine <=> Pyridoxal. Pyridoxine + Oxygen <=> Pyridoxal + Hydrogen peroxide (R01711, EC 1.4.3.5). Catalysed by pyridoxamine 5'-phosphate oxidase: pdxH.
- Pyridoxamine phosphate => Pyridoxal phosphate. Pyridoxamine phosphate + H2O + Oxygen <=> Pyridoxal phosphate + Ammonia + Hydrogen peroxide (R00277, EC 1.4.3.5). Catalysed by pyridoxamine 5'-phosphate oxidase: pdxH.
- Pyridoxamine <=> Pyridoxal. Pyridoxamine + H2O + Oxygen <=> Pyridoxal + Ammonia + Hydrogen peroxide (R01710, EC 1.4.3.5). Catalysed by pyridoxamine 5'-phosphate oxidase: pdxH.

Name of this pathway: Vitamin B6 metabolism - Asticcacaulis sp. MM231
KEGG pathway astm00750
Class: Metabolism > Metabolism of cofactors and vitamins
